One subsystem of SRR9205875.asm1 (Gibbons-Lab/2021_microbiome_course_data), a genome-scale metabolic model of an organism or community that the file does not name: 3 reactions and 3 genes.
The model file names no subsystems; reactions are grouped by the subsystem or pathway that their identifiers have in BiGG, VMH, KEGG or MetaCyc, so a group may be only a fragment of its pathway.

1. 4 amino 5 hydroxymethyl 2 methylpyrimidine synthetase
   5-amino-1-(5-phospho-D-ribosyl)imidazole + 2 H+ -> 4-Amino-5-hydroxymethyl-2-methylpyrimidine + Glycolaldehyde + Phosphate  (cytosol)
   Genes: k141_683_39
   MetaNetX MNXR95632

2. Thiazole synthesis from xylulose
   L-Cysteine + 1-deoxy-D-xylulose + Oxidized ferredoxin + L-Tyrosine -> 4-Hydroxy-benzyl alcohol + 4-Methyl-5-(2-hydroxyethyl)-thiazole + CO2 + Reduced ferredoxin + H2O + 2 H+ + Ammonium + Pyruvate  (cytosol)
   Genes: k141_683_38
   MetaNetX MNXR104863

3. Thiamine diphosphokinase, EC 2.7.6.2
   ATP + Thiamin -> AMP + H+ + Thiamine diphosphate  (cytosol)
   Genes: k141_1279_43
   MetaNetX MNXR138867

Genes: k141_683_39, k141_683_38, k141_1279_43

Subsystem: Thiamine metabolism